Glycolysis / gluconeogenesis in Saccharomyces cerevisiae S288C
Subsystem of The Consensus Genome-Scale Metabolic Model of Yeast (hongzhonglu/digital_cell_course), a genome-scale metabolic model of Saccharomyces cerevisiae S288C. It holds 29 reactions and 39 genes.

1. aldehyde dehydrogenase (acetylaldehyde, NAD), EC 1.2.1.5
   acetaldehyde + H2O + NAD → acetate + 2 H+ + NADH  (mitochondrion)
   Genes: ALD4 [YOR374W]
   Evidence: PMID 15256563

2. D-fructose 1-phosphate D-glyceraldehyde-3-phosphate-lyase, EC 4.1.2.13
   D-fructose 1-phosphate ⇌ D-glyceraldehyde + dihydroxyacetone phosphate  (cytoplasm)
   Genes: FBA1 [YKL060C]

3. fructose-bisphosphate aldolase, EC 4.1.2.13
   D-fructose 1,6-bisphosphate ⇌ dihydroxyacetone phosphate + glyceraldehyde 3-phosphate  (cytoplasm)
   Genes: FBA1 [YKL060C]
   Evidence: PMID 8435847

4. sedoheptulose 1,7-bisphosphate D-glyceraldehyde-3-phosphate-lyase, EC 4.1.2.13
   sedoheptulose 1,7-bisphosphate ⇌ D-erythrose 4-phosphate + dihydroxyacetone phosphate  (cytoplasm)
   Genes: FBA1 [YKL060C]

5. triose-phosphate isomerase, EC 5.3.1.1
   dihydroxyacetone phosphate ⇌ glyceraldehyde 3-phosphate  (cytoplasm)
   Genes: TPI1 [YDR050C]
   Evidence: PMID 6759603

6. glyceraldehyde-3-phosphate dehydrogenase, EC 1.2.1.12
   glyceraldehyde 3-phosphate + NAD + phosphate ⇌ 1,3-bisphospho-D-glycerate + H+ + NADH  (cytoplasm)
   Genes: TDH3 [YGR192C] or TDH1 [YJL052W] or TDH2 [YJR009C]
   Evidence: PMID 3905788

7. diphosphoglyceromutase, EC 5.4.2.11
   1,3-bisphospho-D-glycerate ⇌ 2,3-bisphospho-D-glyceric acid + H+  (cytoplasm)
   Genes: GPM1 [YKL152C]
   Evidence: PMID 6313356

8. phosphoglycerate kinase, EC 2.7.2.3
   1,3-bisphospho-D-glycerate + ADP ⇌ 3-phosphonato-D-glycerate(3-) + ATP  (cytoplasm)
   Genes: PGK1 [YCR012W]
   Evidence: PMID 6347186

9. phosphoglycerate mutase, EC 5.4.2.11
   3-phosphonato-D-glycerate(3-) ⇌ 2-phospho-D-glyceric acid  (cytoplasm)
   Genes: YOR283W or GPM1 [YKL152C]
   Evidence: PMID 3033435

10. enolase, EC 4.2.1.11
   2-phospho-D-glyceric acid ⇌ H2O + phosphoenolpyruvate  (cytoplasm)
   Genes: ERR2 [YPL281C] or ENO1 [YGR254W] or ENO2 [YHR174W] or ERR3 [YMR323W] or ERR1 [YOR393W]
   Evidence: PMID 7520111

11. pyruvate kinase, EC 2.7.1.40
   ADP + H+ + phosphoenolpyruvate → ATP + pyruvate  (cytoplasm)
   Genes: CDC19 [YAL038W] or PYK2 [YOR347C]
   Evidence: PMID 6185493

12. pyruvate decarboxylase, EC 4.1.1.-, 4.1.1.1, 4.1.1.43, 4.1.1.74
   H+ + pyruvate → acetaldehyde + CO2  (cytoplasm)
   Genes: PDC6 [YGR087C] or PDC1 [YLR044C] or PDC5 [YLR134W]

13. aldehyde dehydrogenase (acetaldehyde, NADP), EC 1.2.1.4
   acetaldehyde + H2O + NADP(+) → acetate + 2 H+ + NADPH  (cytoplasm)
   Genes: ALD6 [YPL061W]
   Evidence: PMID 15256563

14. pyruvate decarboxylase (acetoin-forming), EC 4.1.1.-, 4.1.1.1, 4.1.1.43, 4.1.1.74
   acetaldehyde + H+ + pyruvate → (R)-acetoin + CO2  (cytoplasm)
   Genes: PDC6 [YGR087C] or PDC1 [YLR044C] or PDC5 [YLR134W]
   Evidence: PMID 12902239

15. alcohol dehydrogenase, (acetaldehyde to ethanol), EC 1.1.1.1
   acetaldehyde + H+ + NADH → ethanol + NAD  (cytoplasm)
   Genes: ADH5 [YBR145W] or ADH1 [YOL086C]
   Evidence: PMID 12499363

16. acetaldehyde dehydrogenase, EC 1.2.1.3
   acetaldehyde + H2O + NAD → acetate + 2 H+ + NADH  (cytoplasm)
   Genes: HFD1 [YMR110C] or ALD2 [YMR170C] or ALD5 [YER073W] or ALD4 [YOR374W]
   Note: MetaNetX ID curated (PR #220) | KEGG ID curated (PR #220) | model.S(601,851) curated (PR #222)

17. hexokinase (D-fructose:ATP), EC 2.7.1.1
   ATP + D-fructose → ADP + D-fructose 6-phosphate + H+  (cytoplasm)
   Genes: NGK1 [YLR446W] or HXK1 [YFR053C] or HXK2 [YGL253W]

18. glucose-6-phosphate isomerase, EC 5.3.1.9
   D-glucose 6-phosphate ⇌ D-fructose 6-phosphate  (cytoplasm)
   Genes: PGI1 [YBR196C]
   Evidence: PMID 8435847
   Note: alternative MetaNetX ID MNXR130328 (PR #220)

19. phosphofructokinase, EC 2.7.1.11
   ATP + D-fructose 6-phosphate → ADP + D-fructose 1,6-bisphosphate + H+  (cytoplasm)
   Genes: PFK1 [YGR240C] and PFK2 [YMR205C]
   Evidence: PMID 3007939

20. hexokinase (D-glucose:ATP), EC 2.7.1.1, 2.7.1.2
   ATP + D-glucose → ADP + D-glucose 6-phosphate + H+  (cytoplasm)
   Genes: NGK1 [YLR446W] or GLK1 [YCL040W] or HXK1 [YFR053C] or HXK2 [YGL253W] or EMI2 [YDR516C]
   Evidence: PMID 6394965

21. hexokinase (D-mannose:ATP), EC 2.7.1.1
   ATP + D-mannose → ADP + D-mannose 6-phosphate + H+  (cytoplasm)
   Genes: NGK1 [YLR446W] or HXK1 [YFR053C] or HXK2 [YGL253W]

22. pyruvate dehydrogenase, EC 1.2.4.1, 1.8.1.4, 2.3.1.12
   CoA + NAD + pyruvate → acetyl-CoA + CO2 + NADH  (mitochondrion)
   Genes: PDB1 [YBR221C] and PDA1 [YER178W] and LPD1 [YFL018C] and PDX1 [YGR193C] and LAT1 [YNL071W]
   Evidence: PMID 8433986

23. ATP:D-fructose 6-phosphotransferase, EC 2.7.1.1
   ATP + D-fructose → ADP + H+ + beta-D-Fructose 6-phosphate  (cytoplasm)
   Genes: NGK1 [YLR446W]
   Note: added after new annotation (PR #142)

24. ATP:beta-D-glucose 6-phosphotransferase, EC 2.7.1.1
   ATP + beta-D-Glucose → ADP + H+ + beta-D-Glucose 6-phosphate  (cytoplasm)
   Genes: NGK1 [YLR446W]
   Note: added after new annotation (PR #142)

25. ATP:alpha-D-glucose 6-phosphotransferase, EC 2.7.1.1
   ATP + alpha-D-Glucose → ADP + H+ + alpha-D-Glucose 6-phosphate  (cytoplasm)
   Genes: NGK1 [YLR446W]
   Note: added after new annotation (PR #142)

26. ATP:D-glucosamine 6-phosphotransferase, EC 2.7.1.1
   ATP + D-Glucosamine → ADP + alpha-D-glucosamine 6-phosphate + H+  (cytoplasm)
   Genes: NGK1 [YLR446W]
   Note: added after new annotation (PR #142)

27. ATP:D-fructose 6-phosphotransferase, EC 2.7.1.1
   ATP + beta-D-Fructose → ADP + H+ + beta-D-Fructose 6-phosphate  (cytoplasm)
   Genes: NGK1 [YLR446W]
   Note: added after new annotation (PR #142)

28. phosphofructokinase (s7p), EC 2.7.1.11
   ATP + sedoheptulose 7-phosphate → ADP + H+ + sedoheptulose 1,7-bisphosphate  (cytoplasm)
   Genes: PFK1 [YGR240C] and PFK2 [YMR205C]

29. sedoheptulose bisphosphatase, EC 3.1.3.37
   H2O + sedoheptulose 1,7-bisphosphate → phosphate + sedoheptulose 7-phosphate  (cytoplasm)
   Genes: SHB17 [YKR043C]
   Evidence: PMID 21663798, 22672422
   Note: model.S(610,855) curated (PR #222)

Genes: ALD6, ALD4, FBA1, GPM1, ERR2, ENO1, ENO2, ERR3, ERR1, PGI1, TDH3, TDH1, TDH2, NGK1, HXK1, HXK2, GLK1, EMI2, PFK1, PFK2, PGK1, YOR283W, PDC6, PDC1, PDC5, PDB1, PDA1, LPD1, PDX1, LAT1, CDC19, PYK2, TPI1, ADH5, ADH1, HFD1, ALD2, ALD5, SHB17